Cell Envelope Biosynthesis in an organism or community that the file does not name
Subsystem of B2M13 (sirno/niche_expansion_data), a genome-scale metabolic model of an organism or community that the file does not name. It holds 111 reactions and 48 genes.
The model file names no subsystems; reactions are grouped by the subsystem or pathway that their identifiers have in BiGG, VMH, KEGG or MetaCyc, so a group may be only a fragment of its pathway.

- Acetoacetyl-ACP + H+ + Nicotinamide adenine dinucleotide phosphate - reduced <-> (3R)-3-Hydroxyacyl-[acyl-carrier protein] + Nicotinamide adenine dinucleotide phosphate in the cytosol. 3-oxoacyl-[acyl-carrier-protein] reductase (n-C4:0) (EC 1.1.1.100), encoded by SEED_fig_6666666_289157_peg_1123 or SEED_fig_6666666_289157_peg_309 or SEED_fig_6666666_289157_peg_3115 or SEED_fig_6666666_289157_peg_764.
- (3R)-3-Hydroxyacyl-[acyl-carrier protein] -> But-2-enoyl-[acyl-carrier protein] + H2O in the cytosol. 3-hydroxyacyl-[acyl-carrier-protein] dehydratase (n-C4:0) (EC 4.2.1.58), encoded by SEED_fig_6666666_289157_peg_1379 or SEED_fig_6666666_289157_peg_846.
- But-2-enoyl-[acyl-carrier protein] + H+ + Nicotinamide adenine dinucleotide phosphate - reduced -> Butyryl-ACP (n-C4:0ACP) + Nicotinamide adenine dinucleotide phosphate in the cytosol. Enoyl-[acyl-carrier-protein] reductase (NADPH) (n-C4:0) (EC 2.3.1.86), no gene assigned.
- Butyryl-ACP (n-C4:0ACP) + H+ + Malonyl-[acyl-carrier protein] -> 3-Oxohexanoyl-[acyl-carrier protein] + Acyl carrier protein + CO2 in the cytosol. 3-oxoacyl-[acyl-carrier-protein] synthase (n-C6:0) (EC 2.3.1.86), encoded by SEED_fig_6666666_289157_peg_1088 or SEED_fig_6666666_289157_peg_1091 or SEED_fig_6666666_289157_peg_2095 or SEED_fig_6666666_289157_peg_311 or SEED_fig_6666666_289157_peg_847.
- 3-Oxohexanoyl-[acyl-carrier protein] + H+ + Nicotinamide adenine dinucleotide phosphate - reduced <-> (R)-3-Hydroxyhexanoyl-[acyl-carrier protein] + Nicotinamide adenine dinucleotide phosphate in the cytosol. 3-oxoacyl-[acyl-carrier-protein] reductase (n-C6:0) (EC 2.3.1.86), encoded by SEED_fig_6666666_289157_peg_1123 or SEED_fig_6666666_289157_peg_309 or SEED_fig_6666666_289157_peg_3115 or SEED_fig_6666666_289157_peg_764.
- (R)-3-Hydroxyhexanoyl-[acyl-carrier protein] -> H2O + Trans-Hex-2-enoyl-[acyl-carrier protein] in the cytosol. 3-hydroxyacyl-[acyl-carrier-protein] dehydratase (n-C6:0) (EC 4.2.1.59), encoded by SEED_fig_6666666_289157_peg_1379 or SEED_fig_6666666_289157_peg_846.
- H+ + Nicotinamide adenine dinucleotide phosphate - reduced + Trans-Hex-2-enoyl-[acyl-carrier protein] -> Hexanoyl-ACP (n-C6:0ACP) + Nicotinamide adenine dinucleotide phosphate in the cytosol. Enoyl-[acyl-carrier-protein] reductase (NADPH) (n-C6:0) (EC 2.3.1.86), no gene assigned.
- H+ + Hexanoyl-ACP (n-C6:0ACP) + Malonyl-[acyl-carrier protein] -> 3-Oxooctanoyl-[acyl-carrier protein] + Acyl carrier protein + CO2 in the cytosol. 3-oxoacyl-[acyl-carrier-protein] synthase (n-C8:0) (EC 2.3.1.86), encoded by SEED_fig_6666666_289157_peg_1088 or SEED_fig_6666666_289157_peg_1091 or SEED_fig_6666666_289157_peg_2095 or SEED_fig_6666666_289157_peg_311 or SEED_fig_6666666_289157_peg_847.
- 3-Oxooctanoyl-[acyl-carrier protein] + H+ + Nicotinamide adenine dinucleotide phosphate - reduced <-> (R)-3-Hydroxyoctanoyl-[acyl-carrier protein] + Nicotinamide adenine dinucleotide phosphate in the cytosol. 3-oxoacyl-[acyl-carrier-protein] reductase (n-C8:0) (EC 2.3.1.86), encoded by SEED_fig_6666666_289157_peg_1123 or SEED_fig_6666666_289157_peg_309 or SEED_fig_6666666_289157_peg_3115 or SEED_fig_6666666_289157_peg_764.
- (R)-3-Hydroxyoctanoyl-[acyl-carrier protein] -> H2O + Trans-Oct-2-enoyl-[acyl-carrier protein] in the cytosol. 3-hydroxyacyl-[acyl-carrier-protein] dehydratase (n-C8:0) (EC 4.2.1.59), encoded by SEED_fig_6666666_289157_peg_1379 or SEED_fig_6666666_289157_peg_846.
- H+ + Nicotinamide adenine dinucleotide phosphate - reduced + Trans-Oct-2-enoyl-[acyl-carrier protein] -> Nicotinamide adenine dinucleotide phosphate + Octanoyl-ACP (n-C8:0ACP) in the cytosol. Enoyl-[acyl-carrier-protein] reductase (NADPH) (n-C8:0) (EC 2.3.1.86), no gene assigned.
- H+ + Malonyl-[acyl-carrier protein] + Octanoyl-ACP (n-C8:0ACP) -> 3-Oxodecanoyl-[acyl-carrier protein] + Acyl carrier protein + CO2 in the cytosol. 3-oxoacyl-[acyl-carrier-protein] synthase (n-C10:0) (EC 2.3.1.86), encoded by SEED_fig_6666666_289157_peg_1088 or SEED_fig_6666666_289157_peg_1091 or SEED_fig_6666666_289157_peg_2095 or SEED_fig_6666666_289157_peg_311 or SEED_fig_6666666_289157_peg_847.
- 3-Oxodecanoyl-[acyl-carrier protein] + H+ + Nicotinamide adenine dinucleotide phosphate - reduced <-> (R)-3-Hydroxydecanoyl-[acyl-carrier protein] + Nicotinamide adenine dinucleotide phosphate in the cytosol. 3-oxoacyl-[acyl-carrier-protein] reductase (n-C10:0) (EC 2.3.1.86), encoded by SEED_fig_6666666_289157_peg_1123 or SEED_fig_6666666_289157_peg_309 or SEED_fig_6666666_289157_peg_3115 or SEED_fig_6666666_289157_peg_764.
- (R)-3-Hydroxydecanoyl-[acyl-carrier protein] -> H2O + Trans-Dec-2-enoyl-[acyl-carrier protein] in the cytosol. 3-hydroxyacyl-[acyl-carrier-protein] dehydratase (n-C10:0) (EC 4.2.1.59), encoded by SEED_fig_6666666_289157_peg_1379 or SEED_fig_6666666_289157_peg_846.
- Trans-Dec-2-enoyl-[acyl-carrier protein] <-> Cis-dec-3-enoyl-[acyl-carrier protein] (n-C10:1) in the cytosol. Trans-2-decenoyl-ACP isomerase, encoded by SEED_fig_6666666_289157_peg_846.
- Cis-dec-3-enoyl-[acyl-carrier protein] (n-C10:1) + H+ + Malonyl-[acyl-carrier protein] -> 3-oxo-cis-dodec-5-enoyl-[acyl-carrier protein] + Acyl carrier protein + CO2 in the cytosol. 3-oxoacyl-[acyl-carrier-protein] synthase (n-C12:1) (EC 2.3.1.41), encoded by SEED_fig_6666666_289157_peg_1088 or SEED_fig_6666666_289157_peg_1091 or SEED_fig_6666666_289157_peg_2095 or SEED_fig_6666666_289157_peg_847.
- 3-oxo-cis-dodec-5-enoyl-[acyl-carrier protein] + H+ + Nicotinamide adenine dinucleotide phosphate - reduced -> (R)-3-hydroxy-cis-dodec-5-enoyl-[acyl-carrier protein] + Nicotinamide adenine dinucleotide phosphate in the cytosol. 3-oxoacyl-[acyl-carrier-protein] reductase (n-C12:1) (EC 1.1.1.100), encoded by SEED_fig_6666666_289157_peg_1123 or SEED_fig_6666666_289157_peg_309 or SEED_fig_6666666_289157_peg_3115 or SEED_fig_6666666_289157_peg_764.
- (R)-3-hydroxy-cis-dodec-5-enoyl-[acyl-carrier protein] -> H2O + Trans-3-cis-5-dodecenoyl-[acyl-carrier protein] in the cytosol. 3-hydroxyacyl-[acyl-carrier-protein] dehydratase (n-C12:1) (EC 4.2.1.61), encoded by SEED_fig_6666666_289157_peg_1379 or SEED_fig_6666666_289157_peg_846.
- H+ + Nicotinamide adenine dinucleotide phosphate - reduced + Trans-3-cis-5-dodecenoyl-[acyl-carrier protein] -> Cis-dodec-5-enoyl-[acyl-carrier protein] (n-C12:1) + Nicotinamide adenine dinucleotide phosphate in the cytosol. Enoyl-[acyl-carrier-protein] reductase (NADPH) (n-C12:1) (EC 1.3.1.10), no gene assigned.
- Cis-dodec-5-enoyl-[acyl-carrier protein] (n-C12:1) + H+ + Malonyl-[acyl-carrier protein] -> 3-oxo-cis-myristol-7-eoyl-[acyl-carrier protein] + Acyl carrier protein + CO2 in the cytosol. 3-oxoacyl-[acyl-carrier-protein] synthase (n-C14:1) (EC 2.3.1.41), encoded by SEED_fig_6666666_289157_peg_1088 or SEED_fig_6666666_289157_peg_1091 or SEED_fig_6666666_289157_peg_2095 or SEED_fig_6666666_289157_peg_847.
- 3-oxo-cis-myristol-7-eoyl-[acyl-carrier protein] + H+ + Nicotinamide adenine dinucleotide phosphate - reduced -> (R)-3-hydroxy-cis-myristol-7-eoyl-[acyl-carrier protein] + Nicotinamide adenine dinucleotide phosphate in the cytosol. 3-oxoacyl-[acyl-carrier-protein] reductase (n-C14:1) (EC 1.1.1.100), encoded by SEED_fig_6666666_289157_peg_1123 or SEED_fig_6666666_289157_peg_309 or SEED_fig_6666666_289157_peg_3115 or SEED_fig_6666666_289157_peg_764.
- (R)-3-hydroxy-cis-myristol-7-eoyl-[acyl-carrier protein] -> H2O + Trans-3-cis-7-myristoleoyl-[acyl-carrier protein] in the cytosol. 3-hydroxyacyl-[acyl-carrier-protein] dehydratase (n-C14:1) (EC 4.2.1.61), encoded by SEED_fig_6666666_289157_peg_1379 or SEED_fig_6666666_289157_peg_846.
- H+ + Nicotinamide adenine dinucleotide - reduced + Trans-3-cis-7-myristoleoyl-[acyl-carrier protein] -> Nicotinamide adenine dinucleotide + Cis-tetradec-7-enoyl-[acyl-carrier protein] (n-C14:1) in the cytosol. Enoyl-[acyl-carrier-protein] reductase (NADH) (n-C14:1) (EC 1.3.1.9), no gene assigned.
- H+ + Malonyl-[acyl-carrier protein] + Cis-tetradec-7-enoyl-[acyl-carrier protein] (n-C14:1) -> 3-oxo-cis-palm-9-eoyl-[acyl-carrier protein] + Acyl carrier protein + CO2 in the cytosol. 3-oxoacyl-[acyl-carrier-protein] synthase (n-C16:1) (EC 2.3.1.41), encoded by SEED_fig_6666666_289157_peg_1088 or SEED_fig_6666666_289157_peg_1091 or SEED_fig_6666666_289157_peg_2095 or SEED_fig_6666666_289157_peg_847.
- 3-oxo-cis-palm-9-eoyl-[acyl-carrier protein] + H+ + Nicotinamide adenine dinucleotide phosphate - reduced -> (R)-3-hydroxy-cis-palm-9-eoyl-[acyl-carrier protein] + Nicotinamide adenine dinucleotide phosphate in the cytosol. 3-oxoacyl-[acyl-carrier-protein] reductase (n-C16:1) (EC 1.1.1.100), encoded by SEED_fig_6666666_289157_peg_1123 or SEED_fig_6666666_289157_peg_309 or SEED_fig_6666666_289157_peg_3115 or SEED_fig_6666666_289157_peg_764.
- (R)-3-hydroxy-cis-palm-9-eoyl-[acyl-carrier protein] -> H2O + Trans-3-cis-9-palmitoleoyl-[acyl-carrier protein] in the cytosol. 3-hydroxyacyl-[acyl-carrier-protein] dehydratase (n-C16:1) (EC 4.2.1.61), encoded by SEED_fig_6666666_289157_peg_1379 or SEED_fig_6666666_289157_peg_846.
- H+ + Nicotinamide adenine dinucleotide - reduced + Trans-3-cis-9-palmitoleoyl-[acyl-carrier protein] -> Cis-hexadec-9-enoyl-[acyl-carrier protein] (n-C16:1) + Nicotinamide adenine dinucleotide in the cytosol. Enoyl-[acyl-carrier-protein] reductase (NADH) (n-C16:1) (EC 1.3.1.9), no gene assigned.
- H+ + Cis-hexadec-9-enoyl-[acyl-carrier protein] (n-C16:1) + Malonyl-[acyl-carrier protein] -> 3-oxo-cis-vacc-11-enoyl-[acyl-carrier protein] + Acyl carrier protein + CO2 in the cytosol. 3-oxoacyl-[acyl-carrier-protein] synthase (n-C18:1) (EC 2.3.1.179), encoded by SEED_fig_6666666_289157_peg_1088 or SEED_fig_6666666_289157_peg_1091 or SEED_fig_6666666_289157_peg_2095 or SEED_fig_6666666_289157_peg_311 or SEED_fig_6666666_289157_peg_847.
- 3-oxo-cis-vacc-11-enoyl-[acyl-carrier protein] + H+ + Nicotinamide adenine dinucleotide phosphate - reduced -> (R)-3-hydroxy-cis-vacc-11-enoyl-[acyl-carrier protein] + Nicotinamide adenine dinucleotide phosphate in the cytosol. 3-oxoacyl-[acyl-carrier-protein] reductase (n-C18:1) (EC 1.1.1.100), encoded by SEED_fig_6666666_289157_peg_1123 or SEED_fig_6666666_289157_peg_309 or SEED_fig_6666666_289157_peg_3115 or SEED_fig_6666666_289157_peg_764.
- (R)-3-hydroxy-cis-vacc-11-enoyl-[acyl-carrier protein] -> H2O + Trans-3-cis-11-vacceoyl-[acyl-carrier protein] in the cytosol. 3-hydroxyacyl-[acyl-carrier-protein] dehydratase (n-C18:1) (EC 4.2.1.61), encoded by SEED_fig_6666666_289157_peg_1379 or SEED_fig_6666666_289157_peg_846.
- H+ + Nicotinamide adenine dinucleotide - reduced + Trans-3-cis-11-vacceoyl-[acyl-carrier protein] -> Nicotinamide adenine dinucleotide + Cis-octadec-11-enoyl-[acyl-carrier protein] (n-C18:1) in the cytosol. Enoyl-[acyl-carrier-protein] reductase (NADH) (n-C18:1) (EC 1.3.1.9), no gene assigned.
- Acyl carrier protein + ATP + Tetradecanoate (n-C14:0) -> AMP + Myristoyl-ACP (n-C14:0ACP) + Diphosphate in the cytosol. Acyl-[acyl-carrier-protein] synthetase (n-C14:0) (EC 6.2.1.20), encoded by SEED_fig_6666666_289157_peg_310 or SEED_fig_6666666_289157_peg_755.
- H+ + Malonyl-[acyl-carrier protein] + Myristoyl-ACP (n-C14:0ACP) -> 3-Oxohexadecanoyl-[acyl-carrier protein] + Acyl carrier protein + CO2 in the cytosol. 3-oxoacyl-[acyl-carrier-protein] synthase (n-C16:0) (EC 2.3.1.86), encoded by SEED_fig_6666666_289157_peg_1088 or SEED_fig_6666666_289157_peg_1091 or SEED_fig_6666666_289157_peg_2095 or SEED_fig_6666666_289157_peg_311 or SEED_fig_6666666_289157_peg_847.
- 3-Oxohexadecanoyl-[acyl-carrier protein] + H+ + Nicotinamide adenine dinucleotide phosphate - reduced <-> R-3-hydroxypalmitoyl-[acyl-carrier protein] + Nicotinamide adenine dinucleotide phosphate in the cytosol. 3-oxoacyl-[acyl-carrier-protein] reductase (n-C16:0) (EC 2.3.1.86), encoded by SEED_fig_6666666_289157_peg_1123 or SEED_fig_6666666_289157_peg_309 or SEED_fig_6666666_289157_peg_3115 or SEED_fig_6666666_289157_peg_764.
- R-3-hydroxypalmitoyl-[acyl-carrier protein] -> H2O + Trans-Hexadec-2-enoyl-[acyl-carrier protein] in the cytosol. 3-hydroxyacyl-[acyl-carrier-protein] dehydratase (n-C16:0) (EC 4.2.1.59), encoded by SEED_fig_6666666_289157_peg_1379 or SEED_fig_6666666_289157_peg_846.
- H+ + Nicotinamide adenine dinucleotide - reduced + Trans-Hexadec-2-enoyl-[acyl-carrier protein] -> Nicotinamide adenine dinucleotide + Palmitoyl-ACP (n-C16:0ACP) in the cytosol. Enoyl-[acyl-carrier-protein] reductase (NADH) (n-C16:0) (EC 1.3.1.9), no gene assigned.
- H+ + Malonyl-[acyl-carrier protein] + Palmitoyl-ACP (n-C16:0ACP) -> 3-Oxooctadecanoyl-[acyl-carrier protein] + Acyl carrier protein + CO2 in the cytosol. 3-oxoacyl-[acyl-carrier-protein] synthase (n-C18:0) (EC 2.3.1.41), encoded by SEED_fig_6666666_289157_peg_1088 or SEED_fig_6666666_289157_peg_1091 or SEED_fig_6666666_289157_peg_2095 or SEED_fig_6666666_289157_peg_311 or SEED_fig_6666666_289157_peg_847.
- 3-Oxooctadecanoyl-[acyl-carrier protein] + H+ + Nicotinamide adenine dinucleotide phosphate - reduced <-> (R)-3-Hydroxyoctadecanoyl-[acyl-carrier protein] + Nicotinamide adenine dinucleotide phosphate in the cytosol. 3-oxoacyl-[acyl-carrier-protein] reductase (n-C18:0) (EC 1.1.1.100), encoded by SEED_fig_6666666_289157_peg_1123 or SEED_fig_6666666_289157_peg_309 or SEED_fig_6666666_289157_peg_3115 or SEED_fig_6666666_289157_peg_764.
- (R)-3-Hydroxyoctadecanoyl-[acyl-carrier protein] -> H2O + Trans-octadec-2-enoyl-[acyl-carrier protein] in the cytosol. 3-hydroxyacyl-[acyl-carrier-protein] dehydratase (n-C18:0) (EC 4.2.1.61), encoded by SEED_fig_6666666_289157_peg_1379 or SEED_fig_6666666_289157_peg_846.
- H+ + Nicotinamide adenine dinucleotide - reduced + Trans-octadec-2-enoyl-[acyl-carrier protein] -> Nicotinamide adenine dinucleotide + Octadecanoyl-ACP (n-C18:0ACP) in the cytosol. Enoyl-[acyl-carrier-protein] reductase (NADH) (n-C18:0) (EC 1.3.1.9), no gene assigned.
- Acyl carrier protein + ATP + Tetradecenoate (n-C14:1) -> AMP + Diphosphate + Cis-tetradec-7-enoyl-[acyl-carrier protein] (n-C14:1) in the cytosol. Acyl-[acyl-carrier-protein] synthetase  (n-C14:1) (EC 6.2.1.20), encoded by SEED_fig_6666666_289157_peg_310 or SEED_fig_6666666_289157_peg_755.
- H2O + Cis-tetradec-7-enoyl-[acyl-carrier protein] (n-C14:1) -> Acyl carrier protein + H+ + Tetradecenoate (n-C14:1) in the cytosol. Fatty-acyl-ACP hydrolase (EC 3.1.2.14), encoded by SEED_fig_6666666_289157_peg_2459.
- Acyl carrier protein + ATP + Hexadecanoate (n-C16:0) -> AMP + Palmitoyl-ACP (n-C16:0ACP) + Diphosphate in the cytosol. Acyl-[acyl-carrier-protein] synthetase  (n-C16:0) (EC 6.2.1.20), encoded by SEED_fig_6666666_289157_peg_310 or SEED_fig_6666666_289157_peg_755.
- H2O + Palmitoyl-ACP (n-C16:0ACP) -> Acyl carrier protein + H+ + Hexadecanoate (n-C16:0) in the cytosol. Fatty-acyl-ACP hydrolase (EC 3.1.2.14), encoded by SEED_fig_6666666_289157_peg_2459.
- Acyl carrier protein + ATP + Hexadecenoate (n-C16:1) -> AMP + Cis-hexadec-9-enoyl-[acyl-carrier protein] (n-C16:1) + Diphosphate in the cytosol. Acyl-[acyl-carrier-protein] synthetase  (n-C16:1), encoded by SEED_fig_6666666_289157_peg_310 or SEED_fig_6666666_289157_peg_755.
- H2O + Cis-hexadec-9-enoyl-[acyl-carrier protein] (n-C16:1) -> Acyl carrier protein + H+ + Hexadecenoate (n-C16:1) in the cytosol. Fatty-acyl-ACP hydrolase (EC 3.1.2.14), encoded by SEED_fig_6666666_289157_peg_2459.
- Acyl carrier protein + ATP + Octadecenoate (n-C18:1) -> AMP + Cis-octadec-11-enoyl-[acyl-carrier protein] (n-C18:1) + Diphosphate in the cytosol. Acyl-[acyl-carrier-protein] synthetase  (n-C18:1), encoded by SEED_fig_6666666_289157_peg_310 or SEED_fig_6666666_289157_peg_755.
- Acyl carrier protein + ATP + Octadecanoate (n-C18:0) -> AMP + Octadecanoyl-ACP (n-C18:0ACP) + Diphosphate in the cytosol. Acyl-[acyl-carrier-protein] synthetase  (n-C18:0) (EC 6.2.1.20), encoded by SEED_fig_6666666_289157_peg_310 or SEED_fig_6666666_289157_peg_755.
- Acyl carrier protein + ATP + Dodecanoate (n-C12:0) -> AMP + Dodecanoyl-ACP (n-C12:0ACP) + Diphosphate in the cytosol. Acyl-[acyl-carrier-protein] synthetase  (n-C12:0) (EC 6.2.1.), encoded by SEED_fig_6666666_289157_peg_310 or SEED_fig_6666666_289157_peg_755.
- Dodecanoyl-ACP (n-C12:0ACP) + H+ + Malonyl-[acyl-carrier protein] -> 3-Oxotetradecanoyl-[acyl-carrier protein] + Acyl carrier protein + CO2 in the cytosol. 3-oxoacyl-[acyl-carrier-protein] synthase (n-C14:0) (EC 2.3.1.86), encoded by SEED_fig_6666666_289157_peg_1088 or SEED_fig_6666666_289157_peg_1091 or SEED_fig_6666666_289157_peg_2095 or SEED_fig_6666666_289157_peg_311 or SEED_fig_6666666_289157_peg_847.
- 3-Oxotetradecanoyl-[acyl-carrier protein] + H+ + Nicotinamide adenine dinucleotide phosphate - reduced <-> (R)-3-Hydroxytetradecanoyl-[acyl-carrier protein] + Nicotinamide adenine dinucleotide phosphate in the cytosol. 3-oxoacyl-[acyl-carrier-protein] reductase (n-C14:0) (EC 2.3.1.86), encoded by SEED_fig_6666666_289157_peg_1123 or SEED_fig_6666666_289157_peg_309 or SEED_fig_6666666_289157_peg_3115 or SEED_fig_6666666_289157_peg_764.
- (R)-3-Hydroxytetradecanoyl-[acyl-carrier protein] -> H2O + Trans-Tetradec-2-enoyl-[acyl-carrier protein] in the cytosol. 3-hydroxyacyl-[acyl-carrier-protein] dehydratase (n-C14:0) (EC 4.2.1.59), encoded by SEED_fig_6666666_289157_peg_1379 or SEED_fig_6666666_289157_peg_846.
- H+ + Nicotinamide adenine dinucleotide phosphate - reduced + Trans-Tetradec-2-enoyl-[acyl-carrier protein] -> Myristoyl-ACP (n-C14:0ACP) + Nicotinamide adenine dinucleotide phosphate in the cytosol. Enoyl-[acyl-carrier-protein] reductase (NADPH) (n-C14:0) (EC 2.3.1.86), no gene assigned.
- H2O + Myristoyl-ACP (n-C14:0ACP) -> Acyl carrier protein + H+ + Tetradecanoate (n-C14:0) in the cytosol. Fatty-acyl-ACP hydrolase (EC 3.1.2.14), encoded by SEED_fig_6666666_289157_peg_2459.
- Acyl carrier protein + ATP + Decanoate (n-C10:0) -> AMP + Decanoyl-ACP (n-C10:0ACP) + Diphosphate in the cytosol. Acyl-[acyl-carrier-protein] synthetase  (n-C10:0) (EC 6.2.1.20), encoded by SEED_fig_6666666_289157_peg_310 or SEED_fig_6666666_289157_peg_755.
- Decanoyl-ACP (n-C10:0ACP) + H+ + Malonyl-[acyl-carrier protein] -> 3-Oxododecanoyl-[acyl-carrier protein] + Acyl carrier protein + CO2 in the cytosol. 3-oxoacyl-[acyl-carrier-protein] synthase (n-C12:0) (EC 2.3.1.86), encoded by SEED_fig_6666666_289157_peg_1088 or SEED_fig_6666666_289157_peg_1091 or SEED_fig_6666666_289157_peg_2095 or SEED_fig_6666666_289157_peg_311 or SEED_fig_6666666_289157_peg_847.
- 3-Oxododecanoyl-[acyl-carrier protein] + H+ + Nicotinamide adenine dinucleotide phosphate - reduced <-> (R)-3-Hydroxydodecanoyl-[acyl-carrier protein] + Nicotinamide adenine dinucleotide phosphate in the cytosol. 3-oxoacyl-[acyl-carrier-protein] reductase (n-C12:0) (EC 2.3.1.86), encoded by SEED_fig_6666666_289157_peg_1123 or SEED_fig_6666666_289157_peg_309 or SEED_fig_6666666_289157_peg_3115 or SEED_fig_6666666_289157_peg_764.
- (R)-3-Hydroxydodecanoyl-[acyl-carrier protein] -> H2O + Trans-Dodec-2-enoyl-[acyl-carrier protein] in the cytosol. 3-hydroxyacyl-[acyl-carrier-protein] dehydratase (n-C12:0) (EC 4.2.1.59), encoded by SEED_fig_6666666_289157_peg_1379 or SEED_fig_6666666_289157_peg_846.
- H+ + Nicotinamide adenine dinucleotide phosphate - reduced + Trans-Dodec-2-enoyl-[acyl-carrier protein] -> Dodecanoyl-ACP (n-C12:0ACP) + Nicotinamide adenine dinucleotide phosphate in the cytosol. Enoyl-[acyl-carrier-protein] reductase (NADPH) (n-C12:0) (EC 2.3.1.86), no gene assigned.
- Dodecanoyl-ACP (n-C12:0ACP) + H2O -> Acyl carrier protein + Dodecanoate (n-C12:0) + H+ in the cytosol. Fatty-acyl-ACP hydrolase (EC 3.1.2.21), encoded by SEED_fig_6666666_289157_peg_2459.
- Acyl carrier protein + ATP + Octanoate (n-C8:0) -> AMP + Octanoyl-ACP (n-C8:0ACP) + Diphosphate in the cytosol. Acyl-[acyl-carrier-protein] synthetase  (n-C8:0) (EC 6.2.1.), encoded by SEED_fig_6666666_289157_peg_310 or SEED_fig_6666666_289157_peg_755.
- H2O + Octanoyl-ACP (n-C8:0ACP) -> Acyl carrier protein + H+ + Octanoate (n-C8:0) in the cytosol. Fatty-acyl-ACP hydrolase (EC 3.1.2.21), encoded by SEED_fig_6666666_289157_peg_2459.
- Decanoyl-ACP (n-C10:0ACP) + H2O -> Acyl carrier protein + Decanoate (n-C10:0) + H+ in the cytosol. Fatty-acyl-ACP hydrolase (EC 3.1.2.21), encoded by SEED_fig_6666666_289157_peg_2459.
- 2 D-Alanine + ATP <-> ADP + D-Alanyl-D-alanine + H+ + Phosphate in the cytosol. D-alanine-D-alanine ligase (reversible) (EC 6.3.2.4), encoded by SEED_fig_6666666_289157_peg_146.
- D-Alanyl-D-alanine + ATP + UDP-N-acetylmuramoyl-L-alanyl-D-gamma-glutamyl-meso-2,6-diaminopimelate -> ADP + H+ + Phosphate + UDP-N-acetylmuramoyl-L-alanyl-D-glutamyl-meso-2,6-diaminopimeloyl-D-alanyl-D-alanine in the cytosol. UDP-N-acetylmuramoyl-L-alanyl-D-glutamyl-meso-2,6-diaminopimeloyl-D-alanyl-D-alanine synthetase (EC 6.3.2.10), encoded by SEED_fig_6666666_289157_peg_140.
- Undecaprenyl phosphate + UDP-N-acetylmuramoyl-L-alanyl-D-glutamyl-meso-2,6-diaminopimeloyl-D-alanyl-D-alanine -> Undecaprenyl-diphospho-N-acetylmuramoyl-L-alanyl-D-glutamyl-meso-2,6-diaminopimeloyl-D-alanyl-D-alanine + UMP in the cytosol. Phospho-N-acetylmuramoyl-pentapeptide-transferase (meso-2,6-diaminopimelate) (EC 2.7.8.13), encoded by SEED_fig_6666666_289157_peg_141.
- UDP-N-acetyl-D-glucosamine + Undecaprenyl-diphospho-N-acetylmuramoyl-L-alanyl-D-glutamyl-meso-2,6-diaminopimeloyl-D-alanyl-D-alanine -> H+ + Undecaprenyl-diphospho-N-acetylmuramoyl-(N-acetylglucosamine)-L-ala-D-glu-meso-2,6-diaminopimeloyl-D-ala-D-ala + UDP in the cytosol. UDP-N-acetylglucosamine-N-acetylmuramyl-(pentapeptide)pyrophosphoryl-undecaprenol N-acetylglucosamine transferase (EC 2.4.1.227), encoded by SEED_fig_6666666_289157_peg_144.
- Ethanolamine -> Acetaldehyde + Ammonium in the cytosol. Ethanolamine ammonia-lyase (EC 4.3.1.7), encoded by SEED_fig_6666666_289157_peg_475 or SEED_fig_6666666_289157_peg_476 or (SEED_fig_6666666_289157_peg_475 and SEED_fig_6666666_289157_peg_476).
- ATP [cytosol] + Coenzyme A [cytosol] + Decanoate (n-C10:0) [periplasm] + H+ [periplasm] -> AMP [cytosol] + Decanoyl-CoA (n-C10:0CoA) [cytosol] + H+ [cytosol] + Diphosphate [cytosol]. Fatty-acid-CoA ligase (decanoate transport via vectoral Co-A coupling), encoded by SEED_fig_6666666_289157_peg_2083 or SEED_fig_6666666_289157_peg_2099 or SEED_fig_6666666_289157_peg_642.
- Decanoyl-CoA (n-C10:0CoA) + H2O -> Coenzyme A + Decanoate (n-C10:0) + H+ in the cytosol. Fatty-acid-CoA thioesterase (decanoate) (EC 3.1.2.2), encoded by SEED_fig_6666666_289157_peg_1444.
- ATP [cytosol] + Coenzyme A [cytosol] + Dodecanoate (n-C12:0) [periplasm] + H+ [periplasm] -> AMP [cytosol] + Dodecanoyl-CoA (n-C12:0CoA) [cytosol] + H+ [cytosol] + Diphosphate [cytosol]. Fatty-acid-CoA ligase (dodecanoate transport via vectoral Co-A coupling), encoded by SEED_fig_6666666_289157_peg_2083 or SEED_fig_6666666_289157_peg_2099 or SEED_fig_6666666_289157_peg_642.
- Dodecanoyl-CoA (n-C12:0CoA) + H2O -> Coenzyme A + Dodecanoate (n-C12:0) + H+ in the cytosol. Fatty-acid-CoA thioesterase (dodecanoate) (EC 3.1.2.2), encoded by SEED_fig_6666666_289157_peg_1444.
- ATP [cytosol] + Coenzyme A [cytosol] + H+ [periplasm] + Tetradecanoate (n-C14:0) [periplasm] -> AMP [cytosol] + H+ [cytosol] + Diphosphate [cytosol] + Tetradecanoyl-CoA (n-C14:0CoA) [cytosol]. Fatty-acid-CoA ligase (tetradecanoate transport via vectoral Co-A coupling), encoded by SEED_fig_6666666_289157_peg_2083 or SEED_fig_6666666_289157_peg_2099 or SEED_fig_6666666_289157_peg_642.
- H2O + Tetradecanoyl-CoA (n-C14:0CoA) -> Coenzyme A + H+ + Tetradecanoate (n-C14:0) in the cytosol. Fatty-acid-CoA thioesterase (tetradecanoate) (EC 3.1.2.2), encoded by SEED_fig_6666666_289157_peg_1306 or SEED_fig_6666666_289157_peg_1444.
- ATP [cytosol] + Coenzyme A [cytosol] + H+ [periplasm] + Tetradecenoate (n-C14:1) [periplasm] -> AMP [cytosol] + H+ [cytosol] + Diphosphate [cytosol] + Tetradecenoyl-CoA (n-C14:1CoA) [cytosol]. Fatty-acid-CoA ligase (tetradecenoate transport via vectoral Co-A coupling), encoded by SEED_fig_6666666_289157_peg_2099 or SEED_fig_6666666_289157_peg_642.
- H2O + Tetradecenoyl-CoA (n-C14:1CoA) -> Coenzyme A + H+ + Tetradecenoate (n-C14:1) in the cytosol. Fatty-acid-CoA thioesterase (tetradecenoate), encoded by SEED_fig_6666666_289157_peg_1444.
- ATP [cytosol] + Coenzyme A [cytosol] + H+ [periplasm] + Hexadecanoate (n-C16:0) [periplasm] -> AMP [cytosol] + H+ [cytosol] + Palmitoyl-CoA (n-C16:0CoA) [cytosol] + Diphosphate [cytosol]. Fatty-acid-CoA ligase (hexadecanoate transport via vectoral Co-A coupling), encoded by SEED_fig_6666666_289157_peg_2083 or SEED_fig_6666666_289157_peg_2099 or SEED_fig_6666666_289157_peg_642.
- H2O + Palmitoyl-CoA (n-C16:0CoA) -> Coenzyme A + H+ + Hexadecanoate (n-C16:0) in the cytosol. Fatty-acid-CoA thioesterase (hexadecanoate) (EC 3.1.2.22), encoded by SEED_fig_6666666_289157_peg_1306 or SEED_fig_6666666_289157_peg_1444.
- ATP [cytosol] + Coenzyme A [cytosol] + H+ [periplasm] + Hexadecenoate (n-C16:1) [periplasm] -> AMP [cytosol] + H+ [cytosol] + Hexadecenoyl-CoA (n-C16:1CoA) [cytosol] + Diphosphate [cytosol]. Fatty-acid-CoA ligase (hexadecenoate transport via vectoral Co-A coupling), encoded by SEED_fig_6666666_289157_peg_2099 or SEED_fig_6666666_289157_peg_642.
- H2O + Hexadecenoyl-CoA (n-C16:1CoA) -> Coenzyme A + H+ + Hexadecenoate (n-C16:1) in the cytosol. Fatty-acid-CoA thioesterase (hexadecenoate), encoded by SEED_fig_6666666_289157_peg_1306 or SEED_fig_6666666_289157_peg_1444.
- ATP [cytosol] + Coenzyme A [cytosol] + H+ [periplasm] + Octadecanoate (n-C18:0) [periplasm] -> AMP [cytosol] + H+ [cytosol] + Diphosphate [cytosol] + Stearoyl-CoA (n-C18:0CoA) [cytosol]. Fatty-acid-CoA ligase (octadecanoate transport via vectoral Co-A coupling), encoded by SEED_fig_6666666_289157_peg_2099 or SEED_fig_6666666_289157_peg_642.
- H2O + Stearoyl-CoA (n-C18:0CoA) -> Coenzyme A + H+ + Octadecanoate (n-C18:0) in the cytosol. Fatty-acid-CoA thioesterase (octadecanoate) (EC 3.1.2.2), encoded by SEED_fig_6666666_289157_peg_1444.
- ATP [cytosol] + Coenzyme A [cytosol] + H+ [periplasm] + Octadecenoate (n-C18:1) [periplasm] -> AMP [cytosol] + H+ [cytosol] + Octadecenoyl-CoA (n-C18:1CoA) [cytosol] + Diphosphate [cytosol]. Fatty-acid-CoA ligase (octadecenoate transport via vectoral Co-A coupling), encoded by SEED_fig_6666666_289157_peg_2099 or SEED_fig_6666666_289157_peg_642.
- H2O + Octadecenoyl-CoA (n-C18:1CoA) -> Coenzyme A + H+ + Octadecenoate (n-C18:1) in the cytosol. Fatty-acid-CoA thioesterase (octadecenoate), encoded by SEED_fig_6666666_289157_peg_1444.
- ATP [cytosol] + Coenzyme A [cytosol] + H+ [periplasm] + Hexanoate (n-C6:0) [periplasm] -> AMP [cytosol] + H+ [cytosol] + Hexanoyl-CoA (n-C6:0CoA) [cytosol] + Diphosphate [cytosol]. Fatty-acid-CoA ligase (hexanoate transport via vectoral Co-A coupling), encoded by SEED_fig_6666666_289157_peg_2083 or SEED_fig_6666666_289157_peg_2099 or SEED_fig_6666666_289157_peg_642.
- H2O + Hexanoyl-CoA (n-C6:0CoA) -> Coenzyme A + H+ + Hexanoate (n-C6:0) in the cytosol. Fatty-acid-CoA thioesterase (hexanoate), encoded by SEED_fig_6666666_289157_peg_1444.
- ATP [cytosol] + Coenzyme A [cytosol] + H+ [periplasm] + Octanoate (n-C8:0) [periplasm] -> AMP [cytosol] + H+ [cytosol] + Octanoyl-CoA (n-C8:0CoA) [cytosol] + Diphosphate [cytosol]. Fatty-acid-CoA ligase (octanoate transport via vectoral Co-A coupling), encoded by SEED_fig_6666666_289157_peg_2083 or SEED_fig_6666666_289157_peg_2099 or SEED_fig_6666666_289157_peg_642.
- H2O + Octanoyl-CoA (n-C8:0CoA) -> Coenzyme A + H+ + Octanoate (n-C8:0) in the cytosol. Fatty-acid-CoA thioesterase (octanoate), encoded by SEED_fig_6666666_289157_peg_1444.
- Acetyl-CoA + D-Glucosamine 1-phosphate -> N-Acetyl-D-glucosamine 1-phosphate + Coenzyme A + H+ in the cytosol. Glucosamine-1-phosphate N-acetyltransferase (EC 2.3.1.157), encoded by SEED_fig_6666666_289157_peg_2760.
- N-Acetyl-D-glucosamine 1-phosphate + H+ + UTP -> Diphosphate + UDP-N-acetyl-D-glucosamine in the cytosol. UDP-N-acetylglucosamine diphosphorylase (EC 2.7.7.23), encoded by SEED_fig_6666666_289157_peg_2760.
- Phosphoenolpyruvate + UDP-N-acetyl-D-glucosamine -> Phosphate + UDP-N-acetyl-3-O-(1-carboxyvinyl)-D-glucosamine in the cytosol. UDP-N-acetylglucosamine 1-carboxyvinyltransferase (EC 2.5.1.7), encoded by SEED_fig_6666666_289157_peg_116.
- H+ + Nicotinamide adenine dinucleotide phosphate - reduced + UDP-N-acetyl-3-O-(1-carboxyvinyl)-D-glucosamine -> Nicotinamide adenine dinucleotide phosphate + UDP-N-acetylmuramate in the cytosol. UDP-N-acetylenolpyruvoylglucosamine reductase (EC 1.3.1.98), encoded by SEED_fig_6666666_289157_peg_298.
- L-Alanine + ATP + UDP-N-acetylmuramate -> ADP + H+ + Phosphate + UDP-N-acetylmuramoyl-L-alanine in the cytosol. UDP-N-acetylmuramoyl-L-alanine synthetase (EC 6.3.2.8), encoded by SEED_fig_6666666_289157_peg_145.
- ATP + D-Glutamate + UDP-N-acetylmuramoyl-L-alanine -> ADP + H+ + Phosphate + UDP-N-acetylmuramoyl-L-alanyl-D-glutamate in the cytosol. UDP-N-acetylmuramoyl-L-alanyl-D-glutamate synthetase (EC 6.3.2.9), encoded by SEED_fig_6666666_289157_peg_142.
- Meso-2,6-Diaminoheptanedioate + ATP + UDP-N-acetylmuramoyl-L-alanyl-D-glutamate -> ADP + H+ + Phosphate + UDP-N-acetylmuramoyl-L-alanyl-D-gamma-glutamyl-meso-2,6-diaminopimelate in the cytosol. UDP-N-acetylmuramoyl-L-alanyl-D-glutamyl-meso-2,6-diaminopimelate synthetase (EC 6.3.2.13), encoded by SEED_fig_6666666_289157_peg_139.
- DTTP + D-Glucose 1-phosphate + H+ -> DTDPglucose + Diphosphate in the cytosol. Glucose-1-phosphate thymidylyltransferase (EC 2.7.7.24), encoded by SEED_fig_6666666_289157_peg_3462.
- DTDPglucose -> DTDP-4-dehydro-6-deoxy-D-glucose + H2O in the cytosol. DTDPglucose 4,6-dehydratase (EC 4.2.1.46), encoded by SEED_fig_6666666_289157_peg_3368 or SEED_fig_6666666_289157_peg_3463 or SEED_fig_6666666_289157_peg_902.
- DTDP-4-dehydro-6-deoxy-D-glucose -> DTDP-4-dehydro-6-deoxy-L-mannose in the cytosol. DTDP-4-dehydrorhamnose 3,5-epimerase (EC 5.1.3.13), no gene assigned.
- D-Glucose 1-phosphate + H+ + UTP -> Diphosphate + UDPglucose in the cytosol. UTP-glucose-1-phosphate uridylyltransferase (irreversible) (EC 2.7.7.9), encoded by SEED_fig_6666666_289157_peg_3050.
- H2O + 2 Nicotinamide adenine dinucleotide + UDPglucose -> 3 H+ + 2 Nicotinamide adenine dinucleotide - reduced + UDP-D-glucuronate in the cytosol. UDPglucose 6-dehydrogenase (EC 1.1.1.22), encoded by SEED_fig_6666666_289157_peg_356 or SEED_fig_6666666_289157_peg_711.
- D-Fructose 6-phosphate + L-Glutamine -> D-Glucosamine 6-phosphate + L-Glutamate in the cytosol. Glutamine-fructose-6-phosphate transaminase (EC 2.6.1.16), encoded by SEED_fig_6666666_289157_peg_1965 or SEED_fig_6666666_289157_peg_2758 or SEED_fig_6666666_289157_peg_499.
- D-Glucosamine 1-phosphate <-> D-Glucosamine 6-phosphate in the cytosol. Phosphoglucosamine mutase (EC 5.4.2.10), encoded by SEED_fig_6666666_289157_peg_2946.
- D-Glutamate <-> L-Glutamate in the cytosol. Glutamate racemase (EC 5.1.1.3), encoded by SEED_fig_6666666_289157_peg_983.
- H2O + 1D-myo-Inositol 1-phosphate -> Myo-Inositol + Phosphate in the cytosol. Myo-inositol 1-phosphatase (EC 3.1.3.25), encoded by SEED_fig_6666666_289157_peg_2504.
- H2O + 0.02 Phosphatidylglycerol (Ecoli) -> H+ + 0.36 Hexadecanoate (n-C16:0) + 0.07 Hexadecenoate (n-C16:1) + 0.5 Octadecenoate (n-C18:1) + 0.02 Tetradecanoate (n-C14:0) + 0.05 Tetradecenoate (n-C14:1) + 0.02 Acyl-glycerophosphoglycerol (E.coli) in the cytosol. Phospholipase A (phosphatidylglycerol), encoded by SEED_fig_6666666_289157_peg_1023.
- H2O + 0.02 Acyl-glycerophosphoglycerol (E.coli) -> Glycerophosphoglycerol + H+ + 0.36 Hexadecanoate (n-C16:0) + 0.07 Hexadecenoate (n-C16:1) + 0.5 Octadecenoate (n-C18:1) + 0.02 Tetradecanoate (n-C14:0) + 0.05 Tetradecenoate (n-C14:1) in the cytosol. Lysophospholipase L (acyl-glycerophosphoglycerol), no gene assigned.
- H2O + Undecaprenyl diphosphate -> H+ + Phosphate + Undecaprenyl phosphate in the cytosol. Undecaprenyl-diphosphatase, encoded by SEED_fig_6666666_289157_peg_1482.
- H2O + Undecaprenyl diphosphate -> H+ + Phosphate + Undecaprenyl phosphate in the extracellular space. Undecaprenyl-diphosphatase (periplasm), encoded by SEED_fig_6666666_289157_peg_1482.
- GDP-D-mannose + H2O -> GDP + H+ + D-Mannose in the cytosol. GDP-mannose mannosyl hydrolase, encoded by SEED_fig_6666666_289157_peg_360.
- GDP-D-mannose + H2O -> GMP + 2 H+ + D-Mannose 1-phosphate in the cytosol. GDP-mannose phyrophosphatase (EC 3.6.1.21), no gene assigned.
- GDP + H+ + D-Mannose 1-phosphate -> GDP-D-mannose + Phosphate in the cytosol. Mannose-1-phosphate guanylyltransferase (GDP) (EC 2.7.7.22), encoded by SEED_fig_6666666_289157_peg_359.

Genes: SEED_fig_6666666_289157_peg_1379, SEED_fig_6666666_289157_peg_846, SEED_fig_6666666_289157_peg_1123, SEED_fig_6666666_289157_peg_309, SEED_fig_6666666_289157_peg_3115, SEED_fig_6666666_289157_peg_764, SEED_fig_6666666_289157_peg_1088, SEED_fig_6666666_289157_peg_1091, SEED_fig_6666666_289157_peg_2095, SEED_fig_6666666_289157_peg_311, SEED_fig_6666666_289157_peg_847, SEED_fig_6666666_289157_peg_310, SEED_fig_6666666_289157_peg_755, SEED_fig_6666666_289157_peg_146, SEED_fig_6666666_289157_peg_475, SEED_fig_6666666_289157_peg_476, SEED_fig_6666666_289157_peg_2459, SEED_fig_6666666_289157_peg_1444, SEED_fig_6666666_289157_peg_1306, SEED_fig_6666666_289157_peg_2083, SEED_fig_6666666_289157_peg_2099, SEED_fig_6666666_289157_peg_642, SEED_fig_6666666_289157_peg_2760, SEED_fig_6666666_289157_peg_3462, SEED_fig_6666666_289157_peg_3050, SEED_fig_6666666_289157_peg_360, SEED_fig_6666666_289157_peg_1965, SEED_fig_6666666_289157_peg_2758, SEED_fig_6666666_289157_peg_499, SEED_fig_6666666_289157_peg_983, SEED_fig_6666666_289157_peg_359, SEED_fig_6666666_289157_peg_2504, SEED_fig_6666666_289157_peg_141, SEED_fig_6666666_289157_peg_2946, SEED_fig_6666666_289157_peg_1023, SEED_fig_6666666_289157_peg_3368, SEED_fig_6666666_289157_peg_3463, SEED_fig_6666666_289157_peg_902, SEED_fig_6666666_289157_peg_139, SEED_fig_6666666_289157_peg_116, SEED_fig_6666666_289157_peg_144, SEED_fig_6666666_289157_peg_142, SEED_fig_6666666_289157_peg_145, SEED_fig_6666666_289157_peg_298, SEED_fig_6666666_289157_peg_1482, SEED_fig_6666666_289157_peg_356, SEED_fig_6666666_289157_peg_711, SEED_fig_6666666_289157_peg_140